Nucleotide interconversion in Campylobacter coli 1098
Subsystem of AGORA2 Campylobacter coli 1098, a genome-scale metabolic model of Campylobacter coli 1098, version 2.01. It holds 51 reactions and 30 genes.

1. Adenylate Kinase (ADK1), EC 2.7.4.3
   AMP + ATP ⇌ 2 ADP  (cytosol)
   Genes: 887291.3.685_17.peg
   Rhea 12976; KEGG R00127; MetaNetX MNXR95450

2. adenylate kinase (Inorganic triphosphate) (ADK2), EC 2.7.4.3
   AMP + triphosphate(5-) ⇌ ADP + Diphosphate  (cytosol)
   Genes: WP_002781658.1 or CCO23_RS05630
   MetaNetX MNXR480

3. Adentylate Kinase (GTP) (ADK3), EC 2.7.4.10, 2.7.4.4
   AMP + GTP ⇌ ADP + GDP  (cytosol)
   Genes: 887291.3.685_17.peg
   MetaNetX MNXR95452

4. Adenosine Kinase (ADNK1), EC 2.7.1.20, 2.7.1.74
   Adenosine + ATP → ADP + AMP + H+  (cytosol)
   Genes: WP_002780995.1 or CCO23_RS02990
   Rhea 20827; KEGG R00185; MetaNetX MNXR95456

5. Adenylosuccinate Synthase (ADSS), EC 6.3.4.4
   L-aspartate + GTP + IMP → N6-(1,2-Dicarboxyethyl)-AMP + GDP + 2 H+ + phosphate  (cytosol)
   Genes: 887291.3.1368.peg
   Rhea 15756; KEGG R01135; MetaNetX MNXR95495

6. 3, 5-Bisphosphate Nucleotidase (BPNT), EC 3.1.3.7, 3.1.3.97
   H2O + adenosine 3,5-bismonophosphate(4-) → AMP + phosphate  (cytosol)
   Genes: CCO23_RS01885
   Rhea 10043; KEGG R00188; MetaNetX MNXR96321

7. Cytidylate Kinase (CMP) (CYTK1), EC 2.7.4.14, 2.7.4.25
   ATP + CMP ⇌ ADP + CDP  (cytosol)
   Rhea 11603; KEGG R00512; MetaNetX MNXR97047

8. adenylate kinase (CTP) (ADK5)
   AMP + CTP ⇌ ADP + CDP  (cytosol)
   Genes: 887291.3.685_17.peg

9. Nucleoside-Diphosphate Kinase (ATP:CDP) (NDPK3), EC 2.7.4.6
   ATP + CDP ⇌ ADP + CTP  (cytosol)
   Genes: CCO23_RS03890 or ndk [WP_002778209.1]
   Rhea 25240; KEGG R00570; MetaNetX MNXR101936

10. dCTP deaminase (DCTPD2), EC 3.5.4.13
   CTP + H2O + H+ → Ammonium + UTP  (cytosol)
   Genes: CCO23_RS02685 or WP_002782005.1
   MetaNetX MNXR82167

11. CTP Synthase (NH3) (CTPS1), EC 6.3.4.2
   ATP + Ammonium + UTP → ADP + CTP + 2 H+ + phosphate  (cytosol)
   Genes: CCO23_RS08250 or (CCO23_RS05735 or WP_002806695.1)
   Rhea 16600; KEGG R00571; MetaNetX MNXR96944

12. Nucleoside-Diphosphate Kinase (ATP:UDP) (NDPK2), EC 2.7.4.6
   ATP + UDP ⇌ ADP + UTP  (cytosol)
   Genes: 887291.3.1047_16.peg
   Rhea 25101; KEGG R00156; MetaNetX MNXR101935

13. Uridine triphosphate:AMP phosphotransferase (UTPATPT), EC 2.7.4.10
   AMP + UTP ⇌ ADP + UDP  (cytosol)
   Genes: 887291.3.685_17.peg
   MetaNetX MNXR73615

14. Ribonucleoside-Diphosphate Reductase (CDP) (RNDR3), EC 1.17.4.1
   CDP + Reduced thioredoxin → dCDP + H2O + Oxidized thioredoxin  (cytosol)
   Genes: CCO23_RS03625 or CCO23_RS08235
   KEGG R02024; MetaNetX MNXR104064

15. adenylate kinase (dCTP) (ADK8)
   AMP + dCTP ⇌ ADP + dCDP  (cytosol)
   Genes: 887291.3.685_17.peg

16. Nucleoside-Diphosphate Kinase (ATP:dCDP) (NDPK7), EC 2.7.4.6
   ATP + dCDP ⇌ ADP + dCTP  (cytosol)
   Genes: CCO23_RS03890 or ndk [WP_002778209.1]
   Rhea 27681; KEGG R02326; MetaNetX MNXR101939

17. dCTP deaminase (DCTPD), EC 3.5.4.13
   dCTP + H2O + H+ → dUTP + Ammonium  (cytosol)
   Genes: WP_002782005.1 or CCO23_RS02685
   Rhea 22683; KEGG R02325; MetaNetX MNXR97201

18. adenylate kinase (dUTP) (ADK11)
   AMP + dUTP ⇌ ADP + dUDP  (cytosol)
   Genes: 887291.3.685_17.peg

19. Nucleoside-Diphosphate Kinase (ATP:dUDP) (NDPK6), EC 2.7.4.6
   ATP + dUDP ⇌ ADP + dUTP  (cytosol)
   Genes: CCO23_RS03890 or ndk [WP_002778209.1]
   Rhea 28585; KEGG R02331; MetaNetX MNXR101938

20. ATP:dUMP Phosphotransferase (URIDK3), EC 3.2.1.18
   ATP + dUMP ⇌ ADP + dUDP  (cytosol)
   Genes: (CCO23_RS06395 or WP_002780595.1) or tmk [WP_002780065.1]
   MetaNetX MNXR70065

21. Deoxyguanylate Kinase (dGMP:ATP) (DGK1), EC 2.7.4.12, 2.7.4.13, 2.7.4.8
   ATP + dGMP ⇌ ADP + dGDP  (cytosol)
   Genes: (WP_002780595.1 or CCO23_RS06395) or (CCO23_RS06395 or WP_002780595.1)
   Rhea 12700; KEGG R02090; MetaNetX MNXR97320

22. adenylate kinase (dGTP) (ADK9)
   AMP + dGTP ⇌ ADP + dGDP  (cytosol)
   Genes: 887291.3.685_17.peg

23. Nucleoside-Diphosphate Kinase (ATP:dGDP) (NDPK5), EC 2.7.4.6
   ATP + dGDP ⇌ ADP + dGTP  (cytosol)
   Genes: CCO23_RS03890 or ndk [WP_002778209.1]
   Rhea 27693; KEGG R01857; MetaNetX MNXR96118

24. Deoxyuridine Kinase (ATP:Deoxyuridine) (DURIK1), EC 2.7.1.145, 2.7.1.21
   ATP + Deoxyuridine → ADP + dUMP + H+  (cytosol)
   Genes: WP_002781598.1
   Rhea 28209; KEGG R02099; MetaNetX MNXR97817

25. thymidylate synthase  (Flavin-dependent, NAD) (TMDSf2), EC 2.1.1.148
   dUMP + FADH2 + 5,10-Methylenetetrahydrofolate → dTMP + FAD + 5,6,7,8-Tetrahydrofolate  (cytosol)
   MetaNetX MNXR91762

26. DTMP Kinase (DTMPK), EC 2.7.4.12, 2.7.4.13, 2.7.4.9
   ATP + dTMP → ADP + dTDP  (cytosol)
   Genes: CCO23_RS00620 or tmk [WP_002780065.1]
   Rhea 13520; KEGG R02094; MetaNetX MNXR97804

27. adenylate kinase (dTTP) (ADK10)
   AMP + dTTP ⇌ ADP + dTDP  (cytosol)
   Genes: 887291.3.685_17.peg

28. Nucleoside-Diphosphate Kinase (ATP:dTDP) (NDPK4), EC 2.7.4.6
   ATP + dTDP ⇌ ADP + dTTP  (cytosol)
   Genes: CCO23_RS03890 or ndk [WP_002778209.1]
   Rhea 27685; KEGG R02093; MetaNetX MNXR101937

29. Deoxyuridine Phosphorylase (DURIPP), EC 2.4.2.1, 2.4.2.2, 2.4.2.3, 2.4.2.4
   Deoxyuridine + phosphate ⇌ 2-Deoxy-D-ribose 1-phosphate + uracil  (cytosol)
   Genes: FOC43_RS07225 [WP_002779357.1]
   Rhea 22827; KEGG R02484; MetaNetX MNXR97818

30. IMP Dehydrogenase (IMPD), EC 1.1.1.205
   H2O + IMP + NAD+ → H+ + NADH + Xanthosine 5-phosphate  (cytosol)
   Genes: 887291.3.1215_19.peg
   Rhea 11711; KEGG R01130; MetaNetX MNXR100830

31. GMP Synthase (GMPS2), EC 6.3.5.2
   ATP + L-glutamine + H2O + Xanthosine 5-phosphate → AMP + L-glutamate + GMP + 2 H+ + Diphosphate  (cytosol)
   Genes: 887291.3.55_17.peg
   Rhea 11683; KEGG R01231; MetaNetX MNXR100384

32. Guanylate Kinase (GMP:ATP) (GK1), EC 2.7.4.8
   ATP + GMP ⇌ ADP + GDP  (cytosol)
   Genes: (CCO23_RS06395 or WP_002780595.1) or (WP_002780595.1 or CCO23_RS06395)
   Rhea 20783; KEGG R00332; MetaNetX MNXR100144

33. guanylate kinase (GMPdATP) (GK2), EC 2.7.4.8
   dATP + GMP ⇌ dADP + GDP  (cytosol)
   Genes: WP_002780595.1 or CCO23_RS06395
   MetaNetX MNXR69139

34. adenylate kinase (dATP) (ADK7)
   AMP + dATP ⇌ ADP + dADP  (cytosol)
   Genes: 887291.3.685_17.peg

35. Nucleoside-Diphosphate Kinase (ATP:dADP) (NDPK8), EC 2.7.4.6
   ATP + dADP ⇌ ADP + dATP  (cytosol)
   Genes: CCO23_RS03890 or ndk [WP_002778209.1]
   Rhea 27677; KEGG R01137; MetaNetX MNXR101940

36. ATP:AMP Phosphotransferase Ec:2.7.4.11 (r0345)
   ATP + dAMP(2-) ⇌ ADP + dADP  (cytosol)
   Genes: WP_002781658.1 or CCO23_RS05630
   MetaNetX MNXR68634

37. Nucleoside-Diphosphate Kinase (ATP:GDP) (NDPK1), EC 2.7.4.6
   ATP + GDP ⇌ ADP + GTP  (cytosol)
   Genes: CCO23_RS03890 or ndk [WP_002778209.1]
   Rhea 27689; KEGG R00330; MetaNetX MNXR96119

38. Nucleoside-Diphosphate Kinase (ATP:DIDP) (NDPK10), EC 2.7.4.6
   ATP + dIDP ⇌ ADP + dITP(4-)  (cytosol)
   Genes: ndk [WP_002778209.1]
   Rhea 30942; KEGG R03530; MetaNetX MNXR101934

39. Nucleoside-Diphosphate Kinase (ATP:IDP) (NDPK9), EC 2.7.4.6
   ATP + IDP(3-) ⇌ ADP + ITP(3-)  (cytosol)
   Genes: CCO23_RS03890 or ndk [WP_002778209.1]
   Rhea 30350; KEGG R00722; MetaNetX MNXR101941

40. ATP:nucleoside-phosphate phosphotransferase (NPPH)
   ATP + Nucleoside phosphate ⇌ ADP + Nucleoside diphosphate  (cytosol)
   Genes: WP_002780595.1 or CCO23_RS06395

41. guanosine-3,5-bis(diphosphate) 3-diphosphatase (PPGPPDP), EC 3.1.7.2
   H2O + Guanosine 3,5-bis(diphosphate) → GDP + Diphosphate  (cytosol)
   Genes: CCO23_RS05385
   MetaNetX MNXR69771

42. Purine-Nucleoside Phosphorylase (Adenosine) (PUNP1), EC 2.4.2.1
   Adenosine + phosphate ⇌ Adenine + alpha-D-Ribose 1-phosphate  (cytosol)
   Genes: FOC43_RS07225 [WP_002779357.1]
   Rhea 27645; KEGG R01561; MetaNetX MNXR103343

43. Purine-Nucleoside Phosphorylase (Xanthosine) (PUNP7), EC 2.4.2.-, 2.4.2.1
   phosphate + xanthosine ⇌ alpha-D-Ribose 1-phosphate + Xanthine  (cytosol)
   Genes: FOC43_RS07225 [WP_002779357.1]
   Rhea 27641; KEGG R02297; MetaNetX MNXR103349

44. Ribonucleoside-Diphosphate Reductase (ADP) (RNDR1), EC 1.17.4.1
   ADP + Reduced thioredoxin → dADP + H2O + Oxidized thioredoxin  (cytosol)
   Genes: CCO23_RS03625 or CCO23_RS08235
   KEGG R02017; MetaNetX MNXR104060

45. Ribonucleoside-Diphosphate Reductase (GDP) (RNDR2), EC 1.17.4.1
   GDP + Reduced thioredoxin → dGDP + H2O + Oxidized thioredoxin  (cytosol)
   Genes: CCO23_RS03625 or CCO23_RS08235
   KEGG R02019; MetaNetX MNXR104062

46. Ribonucleoside-Diphosphate Reductase (UDP) (RNDR4), EC 1.17.4.1
   Reduced thioredoxin + UDP → dUDP + H2O + Oxidized thioredoxin  (cytosol)
   Genes: CCO23_RS03625 or CCO23_RS08235
   KEGG R02018; MetaNetX MNXR104066

47. Sulfate Adenylyltransferase (SADT), EC 2.7.7.4
   ATP + H+ + sulfate → 5-adenylyl sulfate(2-) + Diphosphate  (cytosol)
   Genes: 887291.3.71_4.peg or 887291.3.72_11.peg
   KEGG R00529; MetaNetX MNXR104240

48. Adenylyl-Sulfate Kinase (ADSK), EC 2.7.1.25
   5-adenylyl sulfate(2-) + ATP → ADP + H+ + Phosphoadenosine phosphosulfate  (cytosol)
   Genes: 887291.3.646.peg
   Rhea 24155; KEGG R00509; MetaNetX MNXR95159

49. Thymidine Kinase (ATP:Thymidine) (TMDK1), EC 2.7.1.145, 2.7.1.21
   ATP + Thymidine → ADP + dTMP + H+  (cytosol)
   Genes: WP_002781598.1
   KEGG R01567; MetaNetX MNXR104885

50. UMP Kinase (UMPK), EC 2.7.4.14, 2.7.4.22, 2.7.4.4
   ATP + UMP ⇌ ADP + UDP  (cytosol)
   Genes: (WP_002781658.1 or CCO23_RS05630) or (CCO23_RS06395 or WP_002780595.1)
   KEGG R00158; MetaNetX MNXR105118

51. Guanosine Aminohydrolase (r1384), EC 3.5.4.15
   Guanosine + H2O + H+ ⇌ Ammonium + xanthosine  (cytosol)
   Genes: CCO23_RS04585
   KEGG R02145; MetaNetX MNXR105466

Genes: 887291.3.685_17.peg, WP_002781658.1, CCO23_RS05630, WP_002780995.1, CCO23_RS02990, 887291.3.646.peg, 887291.3.1368.peg, CCO23_RS01885, CCO23_RS08250, CCO23_RS05735, WP_002806695.1, WP_002782005.1, CCO23_RS02685, WP_002780595.1, CCO23_RS06395, CCO23_RS00620, tmk, WP_002781598.1, FOC43_RS07225, 887291.3.55_17.peg, 887291.3.1215_19.peg, CCO23_RS03890, ndk, 887291.3.1047_16.peg, CCO23_RS05385, CCO23_RS03625, CCO23_RS08235, 887291.3.71_4.peg, 887291.3.72_11.peg, CCO23_RS04585